Cardiolipin Biosynthesis CL(11:0/15:0/15:0/25:0) (PW186014)

Organism: Homo sapiens
Category: Metabolic

Summary:
Cardiolipin (CL) is an important component of the inner mitochondrial membrane where it constitutes about 20% of the total lipid composition. It is essential for the optimal function of numerous enzymes that are involved in mitochondrial energy metabolism (Wikipedia). Cardiolipin biosynthesis occurs mainly in the mitochondria, but there also exists an alternative synthesis route for CDP-diacylglycerol that takes place in the endoplasmic reticulum. This second route may supplement this pathway. All membrane-localized enzymes are coloured dark green in the image. First, dihydroxyacetone phosphate (or glycerone phosphate) from glycolysis is used by the cytosolic enzyme glycerol-3-phosphate dehydrogenase [NAD(+)] to synthesize sn-glycerol 3-phosphate. Second, the mitochondrial outer membrane enzyme glycerol-3-phosphate acyltransferase esterifies an acyl-group to the sn-1 position of sn-glycerol 3-phosphate to form 1-acyl-sn-glycerol 3-phosphate (lysophosphatidic acid or LPA). Third, the enzyme 1-acyl-sn-glycerol-3-phosphate acyltransferase converts LPA into phosphatidic acid (PA or 1,2-diacyl-sn-glycerol 3-phosphate) by esterifying an acyl-group to the sn-2 position of the glycerol backbone. PA is then transferred to the inner mitochondrial membrane to continue cardiolipin synthesis. Fourth, magnesium-dependent phosphatidate cytidylyltransferase catalyzes the conversion of PA into CDP-diacylglycerol. Fifth, CDP-diacylglycerol--glycerol-3-phosphate 3-phosphatidyltransferase synthesizes phosphatidylglycerophosphate (PGP). Sixth, phosphatidylglycerophosphatase and protein-tyrosine phosphatase dephosphorylates PGP to form phosphatidylglycerol (PG). Last, cardiolipin synthase catalyzes the synthesis of cardiolipin by transferring a phosphatidyl group from a second CDP-diacylglycerol to PG. It requires a divalent metal cation cofactor.

Proteins:
Glycerol-3-phosphate dehydrogenase [NAD(+)], cytoplasmic (GPD1, P21695); 1-Acyl-sn-glycerol-3-phosphate acyltransferase epsilon (AGPAT5, Q9NUQ2); Phosphatidate cytidylyltransferase 2 (CDS2, O95674); CDP-diacylglycerol--glycerol-3-phosphate 3-phosphatidyltransferase, mitochondrial (PGS1, Q32NB8); Phosphatidylglycerophosphatase and protein-tyrosine phosphatase 1 (PTPMT1, Q8WUK0); Cardiolipin synthase (CRLS1, Q9UJA2); Glycerol-3-phosphate acyltransferase

Genes in the diagram:
GPAM

Metabolites:
CDP-DG(15:0/25:0); Coenzyme A; Cytidine monophosphate; Cytidine triphosphate; Dihydroxyacetone phosphate; Glycerol 3-phosphate; Hydrogen Ion; NAD; NADH; Pentadecanoyl-CoA; PG(16:0/16:0); Phosphate; Pyrophosphate; Undecanoyl-CoA; Water

Reactions among these elements:
1. Dihydroxyacetone phosphate + NADH => Glycerol 3-phosphate + NAD; enzyme: Glycerol-3-phosphate dehydrogenase [NAD(+)], cytoplasmic (GPD1)

References:
PMID 16678169, PMID 21173190, PMID 22409430, PMID 18238778, PMID 16460752